# Base excision repair - Xanthomonas campestris pv. raphani
KEGG pathway xcp03410
Organism: Xanthomonas campestris pv. raphani (Prokaryotes > Bacteria > other Gammaproteobacteria > Xanthomonas)
Genes are placed on KEGG's reference pathway by orthology. The organism may not use every step.
Class: Genetic Information Processing > Replication and repair

## Genes
- nth (XCR_1806): endonuclease III [K10773; EC 3.2.2.-, 4.2.99.18]
- ung (XCR_0529): uracil-DNA glycosylase [K03648; EC 3.2.2.27]
- mutY (XCR_2721): A-G-specific adenine glycosylase [K03575; EC 3.2.2.31]
- mutM (XCR_4482): formamidopyrimidine-DNA glycosylase [K10563; EC 3.2.2.23, 4.2.99.18]
- XCR_3868: endonuclease [K05522; EC 3.2.2.-, 4.2.99.18]
- mpg (XCR_1356): DNA-3-methyladenine glycosylase [K01247; EC 3.2.2.21]
- XCR_3004: DNA methylation and regulatory protein Ada [K13529; EC 3.2.2.21]
- XCR_3115: DNA-3-methyladenine glycosylase I [K01246; EC 3.2.2.20]
- XCR_0692: T-U mismatch-specific DNA glycosylase [K03649; EC 3.2.2.28]
- XCR_0650: uracil DNA glycosylase superfamily protein [K21929; EC 3.2.2.27]
- XCR_0402: uracil DNA glycosylase superfamily protein [K21929; EC 3.2.2.27]
- xth (XCR_0443): exodeoxyribonuclease III [K01142; EC 3.1.11.2]
- xth (XCR_0212): exodeoxyribonuclease III [K01142; EC 3.1.11.2]
- xth (XCR_2279): exodeoxyribonuclease III [K01142; EC 3.1.11.2]
- polA (XCR_0241): DNA polymerase I [K02335; EC 2.7.7.7]
- recJ (XCR_2099): single-stranded-DNA-specific exonuclease RecJ [K07462; EC 3.1.-.-]
- ligA (XCR_1849): DNA ligase, NAD-dependent [K01972; EC 6.5.1.2]
